Glycerophospholipid metabolism in Bifidobacterium callitrichos
Subsystem of 762209.0 (lanl/friendlyNets), a genome-scale metabolic model of Bifidobacterium callitrichos. It holds 5 reactions and 3 genes.
The model file names no subsystems; reactions are grouped by the subsystem or pathway that their identifiers have in BiGG, VMH, KEGG or MetaCyc, so a group may be only a fragment of its pathway.

1. sn-Glycero-3-phosphocholine glycerophosphohydrolase, EC 3.1.4.2, 3.1.4.46
   Glycerophosphocholine + H2O → Choline + H+ + Glycerol-3-phosphate  (cytosol)
   Genes: EMB92_RS10285 [WP_150394785.1] or EMB92_RS05925 [WP_150394115.1]

2. sn-Glycerol-3-phosphate:NADP+ 2-oxidoreductase, EC 1.1.1.94
   NADP + Glycerol-3-phosphate ⇌ NADPH + H+ + Glycerone-phosphate  (cytosol)
   Genes: EMB92_RS05510 [WP_150394060.1]

3. sn-Glycerol-3-phosphate:NAD+ 2-oxidoreductase, EC 1.1.1.8, 1.1.1.94
   NAD + Glycerol-3-phosphate ⇌ NADH + H+ + Glycerone-phosphate  (cytosol)
   Genes: EMB92_RS05510 [WP_150394060.1]

4. CTP:sn-glycerol-3-phosphate cytidylyltransferase, EC 2.7.7.39
   CTP + Glycerol-3-phosphate → PPi + CDPglycerol  (cytosol)

5. sn-Glycero-3-phosphoethanolamine glycerophosphohydrolase, EC 3.1.4.2, 3.1.4.46
   H2O + Glycerophosphoethanolamine → Aminoethanol + H+ + Glycerol-3-phosphate  (cytosol)
   Genes: EMB92_RS10285 [WP_150394785.1] or EMB92_RS05925 [WP_150394115.1]